A KEGG organism pathway
Organism: Streptococcus suis D9 (serotype 7) (Prokaryotes > Bacteria > Bacilli > Streptococcus)
The steps and any description are KEGG's general ones. This genome's genes are matched to them by orthology.

Reaction sequence 1 (genes listed for only part of it):
Step 1: GTP => Formamidopyrimidine nucleoside triphosphate. GTP + H2O <=> Formamidopyrimidine nucleoside triphosphate (R00428, EC 3.5.4.16). Catalysed by GTP cyclohydrolase IA: folE (SSUD9_1310).
Step 2: Formamidopyrimidine nucleoside triphosphate => 2,5-Diaminopyrimidine nucleoside triphosphate. Formamidopyrimidine nucleoside triphosphate + H2O <=> 2,5-Diaminopyrimidine nucleoside triphosphate + Formate (R05046, EC 3.5.4.16). Catalysed by GTP cyclohydrolase IA: folE.
Step 3: 2,5-Diaminopyrimidine nucleoside triphosphate <=> 2,5-Diamino-6-(5'-triphosphoryl-3',4'-trihydroxy-2'-oxopentyl)-amino-4-oxopyrimidine (R05048, EC 3.5.4.16). Catalysed by GTP cyclohydrolase IA: folE.
Step 4: 2,5-Diamino-6-(5'-triphosphoryl-3',4'-trihydroxy-2'-oxopentyl)-amino-4-oxopyrimidine => 7,8-Dihydroneopterin 3'-triphosphate. 7,8-Dihydroneopterin 3'-triphosphate + H2O <=> 2,5-Diamino-6-(5'-triphosphoryl-3',4'-trihydroxy-2'-oxopentyl)-amino-4-oxopyrimidine (R04639, EC 3.5.4.16). Catalysed by GTP cyclohydrolase IA: folE.
Step 5: 7,8-Dihydroneopterin 3'-triphosphate => Dihydroneopterin phosphate. Reaction R04638. No gene is listed for this step.
Step 6: Dihydroneopterin phosphate => 7,8-Dihydroneopterin. Reaction R04621. No gene is listed for this step.
Step 7: 7,8-Dihydroneopterin => 6-(Hydroxymethyl)-7,8-dihydropterin. 7,8-Dihydroneopterin <=> Glycolaldehyde + 6-(Hydroxymethyl)-7,8-dihydropterin (R03504, EC 4.1.2.25). Catalysed by 7,8-dihydroneopterin aldolase/epimerase/oxygenase: folQ (SSUD9_1308).
Step 8: 6-(Hydroxymethyl)-7,8-dihydropterin => 6-Hydroxymethyl-7,8-dihydropterin diphosphate. ATP + 6-(Hydroxymethyl)-7,8-dihydropterin <=> AMP + 6-Hydroxymethyl-7,8-dihydropterin diphosphate (R03503, EC 2.7.6.3). Catalysed by 2-amino-4-hydroxy-6-hydroxymethyldihydropteridine diphosphokinase: folK (SSUD9_1307).
Step 9: From the product of step 7: 6-(Hydroxymethyl)-7,8-dihydropterin => Dihydropteroate. 6-(Hydroxymethyl)-7,8-dihydropterin + 4-Aminobenzoate <=> Dihydropteroate + H2O (R03066, EC 2.5.1.15). Catalysed by dihydropteroate synthase: SSUD9_1309.
Step 10: From the product of step 8: 6-Hydroxymethyl-7,8-dihydropterin diphosphate => Dihydropteroate. 6-Hydroxymethyl-7,8-dihydropterin diphosphate + 4-Aminobenzoate <=> Diphosphate + Dihydropteroate (R03067, EC 2.5.1.15). Catalysed by dihydropteroate synthase: SSUD9_1309.
Step 11: Dihydropteroate => Dihydrofolate. ATP + Dihydropteroate + L-Glutamate <=> ADP + Orthophosphate + Dihydrofolate (R02237, EC 6.3.2.12, 6.3.2.17). Catalysed by dihydrofolate synthase / folylpolyglutamate synthase: SSUD9_0059, folC (SSUD9_0145).
Step 12: Dihydrofolate <=> Tetrahydrofolate. Tetrahydrofolate + NAD+ <=> Dihydrofolate + NADH + H+ (R00936, EC 1.5.1.3). Catalysed by dihydrofolate reductase: dyr (SSUD9_0984). Alternatively: Tetrahydrofolate + NADP+ <=> Dihydrofolate + NADPH + H+ (R00939, EC 1.5.1.3). Catalysed by dihydrofolate reductase: dyr.

Further reactions:
- 7,8-Dihydroneopterin => 7,8-Dihydroxanthopterin. 7,8-Dihydroneopterin + Oxygen <=> 7,8-Dihydroxanthopterin + Formate + Glycolaldehyde (R11037, EC 1.13.11.81). Catalysed by 7,8-dihydroneopterin aldolase/epimerase/oxygenase: folQ.
- 7,8-Dihydroneopterin <=> 7,8-Dihydromonapterin (R11073, EC 5.1.99.8). Catalysed by 7,8-dihydroneopterin aldolase/epimerase/oxygenase: folQ.
- Dihydrofolate <=> Folate. Dihydrofolate + NAD+ <=> Folate + NADH + H+ (R02235, EC 1.5.1.3). Catalysed by dihydrofolate reductase: dyr.
- Folate => Tetrahydrofolate. Tetrahydrofolate + 2 NAD+ <=> Folate + 2 NADH + 2 H+ (R00937, EC 1.5.1.3). Catalysed by dihydrofolate reductase: dyr.
- Tetrahydrofolate <=> THF-L-glutamate. ATP + Tetrahydrofolate + L-Glutamate <=> ADP + Orthophosphate + THF-L-glutamate (R00942, EC 6.3.2.17). Catalysed by dihydrofolate synthase / folylpolyglutamate synthase: SSUD9_0059, folC.
- Folate => Tetrahydrofolate. Tetrahydrofolate + 2 NADP+ <=> Folate + 2 NADPH + 2 H+ (R00940, EC 1.5.1.3). Catalysed by dihydrofolate reductase: dyr.
- Dihydrofolate <=> Folate. Dihydrofolate + NADP+ <=> Folate + NADPH + H+ (R02236, EC 1.5.1.3). Catalysed by dihydrofolate reductase: dyr.
- 7,8-Dihydrobiopterin => Tetrahydrobiopterin. Tetrahydrobiopterin + NADP+ <=> 7,8-Dihydrobiopterin + NADPH + H+ (R11765, EC 1.5.1.3). Catalysed by dihydrofolate reductase: dyr.
- THF-polyglutamate <=> THF-polyglutamate. ATP + THF-polyglutamate(n) + L-Glutamate <=> ADP + Orthophosphate + THF-polyglutamate(n+1) (R04241, EC 6.3.2.17). Catalysed by dihydrofolate synthase / folylpolyglutamate synthase: SSUD9_0059, folC.

Compounds on the reference map, across all species:
GTP; Tetrahydrofolate; 5-Phospho-alpha-D-ribose 1-diphosphate; 4-Hydroxybenzoate; Chorismate; Glycolaldehyde; Dihydrobiopterin; Tetrahydrobiopterin; Dihydrofolate; Folate; 4-Aminobenzoate; Sepiapterin; Dihydropteroate; 5,6,7,8-Tetrahydromethanopterin; 6-(Hydroxymethyl)-7,8-dihydropterin; 2,5-Diamino-6-(5-phospho-D-ribosylamino)pyrimidin-4(3H)-one; Pyrimidodiazepine; 7,8-Dihydrobiopterin; THF-polyglutamate; 6-Pyruvoyltetrahydropterin; 6-Lactoyl-5,6,7,8-tetrahydropterin; 6-Hydroxymethyl-7,8-dihydropterin diphosphate; 7,8-Dihydroneopterin; 7,8-Dihydroneopterin 3'-triphosphate; Formamidopyrimidine nucleoside triphosphate; 2,5-Diaminopyrimidine nucleoside triphosphate; Molybdopterin; Dihydroneopterin phosphate; Neopterin; 7,8-Dihydromethanopterin; 2,5-Diamino-6-(5'-triphosphoryl-3',4'-trihydroxy-2'-oxopentyl)-amino-4-oxopyrimidine; Biopterin; THF-L-glutamate; 4-Amino-4-deoxychorismate; 4a-Hydroxytetrahydrobiopterin; 7-Cyano-7-carbaguanine; 7-Aminomethyl-7-carbaguanine; Molybdoenzyme molybdenum cofactor; Precursor Z; Tetrahydrosarcinapterin; Adenylated molybdopterin; Guanylyl molybdenum cofactor; 6-Carboxy-5,6,7,8-tetrahydropterin; 7-Carboxy-7-carbaguanine; L-threo-Tetrahydrobiopterin; 4-(beta-D-Ribofuranosyl)aniline 5'-phosphate; N-[(7,8-Dihydropterin-6-yl)methyl]-4-(beta-D-ribofuranosyl)aniline 5'-phosphate; 7,8-Dihydroneopterin 2'-phosphate; 7,8-Dihydroneopterin 2',3'-cyclic phosphate; 5,6,7,8-Tetrahydromonapterin; 7,8-Dihydromonapterin; 7,8-Dihydroxanthopterin; 7,8-Dihydromonapterin 3'-triphosphate; 4-(beta-D-Ribofuranosyl)phenol 5'-phosphate; (8S)-3',8-Cyclo-7,8-dihydroguanosine 5'-triphosphate; Cytidylyl molybdenum cofactor; Thio-molybdenum cofactor; 6-(1'-Hydroxy-2'-oxopropyl)-tetrahydropterin

The pathway described above: Folate biosynthesis - Streptococcus suis D9 (serotype 7)
KEGG pathway ssq00790
Class: Metabolism > Metabolism of cofactors and vitamins

Related pathways:
- Purine metabolism; Benzoate degradation; Phenylalanine, tyrosine and tryptophan biosynthesis; One carbon pool by folate; Methane metabolism
